One subsystem of Model Exported from COBRA Toolbox (hongzhonglu/yeast_GEM_multi_omics_analysis), a genome-scale metabolic model of Saccharomyces cerevisiae S288C: 152 reactions and 25 genes (part 2 of 2).

80. phosphatidyl-N,N-dimethylethanolamine methyltransferase (1-16:0, 2-18:1), ER membrane
   S-adenosyl-L-methionine + phosphatidyl-N,N-dimethylethanolamine (1-16:0, 2-18:1) => H+ + S-adenosyl-L-homocysteine + phosphatidylcholine (1-16:0, 2-18:1)  (cytoplasm)
   Genes: OPI3 [YJR073C]

81. cholinephosphotransferase (1-16:0, 2-16:1), ER membrane
   diglyceride (1-16:0, 2-16:1) + CDP-choline => H+ + CMP + phosphatidylcholine (1-16:0, 2-16:1)  (cytoplasm)
   Genes: EPT1 [YHR123W] or CPT1 [YNL130C]

82. cholinephosphotransferase (1-16:1, 2-16:1), ER membrane
   diglyceride (1-16:1, 2-16:1) + CDP-choline => H+ + CMP + phosphatidylcholine (1-16:1, 2-16:1)  (cytoplasm)
   Genes: EPT1 [YHR123W] or CPT1 [YNL130C]

83. cholinephosphotransferase (1-18:0, 2-16:1), ER membrane
   diglyceride (1-18:0, 2-16:1) + CDP-choline => H+ + CMP + phosphatidylcholine (1-18:0, 2-16:1)  (cytoplasm)
   Genes: EPT1 [YHR123W] or CPT1 [YNL130C]

84. cholinephosphotransferase (1-18:1, 2-16:1), ER membrane
   diglyceride (1-18:1, 2-16:1) + CDP-choline => H+ + CMP + phosphatidylcholine (1-18:1, 2-16:1)  (cytoplasm)
   Genes: EPT1 [YHR123W] or CPT1 [YNL130C]

85. cholinephosphotransferase (1-16:0, 2-18:1), ER membrane
   diglyceride (1-16:0, 2-18:1) + CDP-choline => H+ + CMP + phosphatidylcholine (1-16:0, 2-18:1)  (cytoplasm)
   Genes: EPT1 [YHR123W] or CPT1 [YNL130C]

86. cholinephosphotransferase (1-16:1, 2-18:1), ER membrane
   diglyceride (1-16:1, 2-18:1) + CDP-choline => H+ + CMP + phosphatidylcholine (1-16:1, 2-18:1)  (cytoplasm)
   Genes: EPT1 [YHR123W] or CPT1 [YNL130C]

87. cholinephosphotransferase (1-18:0, 2-18:1), ER membrane
   diglyceride (1-18:0, 2-18:1) + CDP-choline => H+ + CMP + phosphatidylcholine (1-18:0, 2-18:1)  (cytoplasm)
   Genes: EPT1 [YHR123W] or CPT1 [YNL130C]

88. cholinephosphotransferase (1-18:1, 2-18:1), ER membrane
   diglyceride (1-18:1, 2-18:1) + CDP-choline => H+ + CMP + phosphatidylcholine (1-18:1, 2-18:1)  (cytoplasm)
   Genes: EPT1 [YHR123W] or CPT1 [YNL130C]

89. CL synthase (1-16:0, 2-16:1, 3-16:0, 4-16:1), mitochondrial membrane
   CDP-diacylglycerol (1-16:0, 2-16:1) + phosphatidylglycerol (1-16:0, 2-16:1) => 2 H+ + CMP + cardiolipin (1-16:0, 2-16:1, 3-16:0, 4-16:1)  (cytoplasm)
   Genes: CRD1 [YDL142C]
   Note: model.S(1588,1240) curated (PR #222)

90. CL synthase (1-16:0, 2-16:1, 3-16:1, 4-16:1), mitochondrial membrane
   CDP-diacylglycerol (1-16:0, 2-16:1) + phosphatidylglycerol (1-16:1, 2-16:1) => 2 H+ + CMP + cardiolipin (1-16:0, 2-16:1, 3-16:1, 4-16:1)  (cytoplasm)
   Genes: CRD1 [YDL142C]
   Note: model.S(1588,1241) curated (PR #222)

91. CL synthase (1-16:0, 2-16:1, 3-18:0, 4-16:1), mitochondrial membrane
   CDP-diacylglycerol (1-16:0, 2-16:1) + phosphatidylglycerol (1-18:0, 2-16:1) => 2 H+ + CMP + cardiolipin (1-16:0, 2-16:1, 3-18:0, 4-16:1)  (cytoplasm)
   Genes: CRD1 [YDL142C]
   Note: model.S(1588,1242) curated (PR #222)

92. CL (1-16:0, 2-16:1, 3-18:0, 4-16:1) phospholipase (1-position), mitochondrial membrane
   H2O + cardiolipin (1-16:0, 2-16:1, 3-18:0, 4-16:1) => H+ + palmitate + monolysocardiolipin (2-16:1, 3-18:0, 4-16:1)  (cytoplasm)
   Genes: CLD1 [YGR110W]

93. CL synthase (1-16:0, 2-16:1, 3-18:1, 4-16:1), mitochondrial membrane
   CDP-diacylglycerol (1-16:0, 2-16:1) + phosphatidylglycerol (1-18:1, 2-16:1) => 2 H+ + CMP + cardiolipin (1-16:0, 2-16:1, 3-18:1, 4-16:1)  (cytoplasm)
   Genes: CRD1 [YDL142C]
   Note: model.S(1588,1243) curated (PR #222)

94. CL synthase (1-16:0, 2-16:1, 3-16:1, 4-18:1), mitochondrial membrane
   CDP-diacylglycerol (1-16:0, 2-16:1) + phosphatidylglycerol (1-16:1, 2-18:1) => 2 H+ + CMP + cardiolipin (1-16:0, 2-16:1, 3-16:1, 4-18:1)  (cytoplasm)
   Genes: CRD1 [YDL142C]
   Note: model.S(1588,1245) curated (PR #222)

95. CL synthase (1-16:1, 2-16:1, 3-16:0, 4-16:1), mitochondrial membrane
   CDP-diacylglycerol (1-16:1, 2-16:1) + phosphatidylglycerol (1-16:0, 2-16:1) => 2 H+ + CMP + cardiolipin (1-16:1, 2-16:1, 3-16:0, 4-16:1)  (cytoplasm)
   Genes: CRD1 [YDL142C]
   Note: model.S(1588,1246) curated (PR #222)

96. CL (1-16:1, 2-16:1, 3-16:0, 4-16:1) phospholipase (3-position), mitochondrial membrane
   H2O + cardiolipin (1-16:1, 2-16:1, 3-16:0, 4-16:1) => H+ + palmitate + monolysocardiolipin (1-16:1, 2-16:1, 4-16:1)  (cytoplasm)
   Genes: CLD1 [YGR110W]

97. MLCL (2-16:1, 3-16:0, 4-16:1):PC (1-18:0, 2-16:1) acyltransferase, mitochondrial membrane
   monolysocardiolipin (2-16:1, 3-16:0, 4-16:1) + phosphatidylcholine (1-18:0, 2-16:1) <=> cardiolipin (1-16:1, 2-16:1, 3-16:0, 4-16:1) + 1-acylglycerophosphocholine (18:0)  (cytoplasm)
   Genes: TAZ1 [YPR140W]

98. MLCL (2-16:1, 3-16:1, 4-18:1):PC (1-18:0, 2-16:1) acyltransferase, mitochondrial membrane
   monolysocardiolipin (2-16:1, 3-16:1, 4-18:1) + phosphatidylcholine (1-18:0, 2-16:1) <=> cardiolipin (1-16:1, 2-16:1, 3-16:1, 4-18:1) + 1-acylglycerophosphocholine (18:0)  (cytoplasm)
   Genes: TAZ1 [YPR140W]

99. lysoPC acyltransferase (1-18:0, 2-16:1), mitochondrial membrane
   1-acylglycerophosphocholine (18:0) + palmitoleoyl-CoA(4-) => phosphatidylcholine (1-18:0, 2-16:1) + CoA  (cytoplasm)

100. lysoPC acyltransferase (1-18:0, 2-18:1), mitochondrial membrane
   1-acylglycerophosphocholine (18:0) + oleoyl-CoA => phosphatidylcholine (1-18:0, 2-18:1) + CoA  (cytoplasm)

101. CL synthase (1-16:1, 2-16:1, 3-16:1, 4-16:1), mitochondrial membrane
   CDP-diacylglycerol (1-16:1, 2-16:1) + phosphatidylglycerol (1-16:1, 2-16:1) => 2 H+ + CMP + cardiolipin (1-16:1, 2-16:1, 3-16:1, 4-16:1)  (cytoplasm)
   Genes: CRD1 [YDL142C]
   Note: model.S(1588,1247) curated (PR #222)

102. CL synthase (1-16:1, 2-16:1, 3-18:0, 4-16:1), mitochondrial membrane
   CDP-diacylglycerol (1-16:1, 2-16:1) + phosphatidylglycerol (1-18:0, 2-16:1) => 2 H+ + CMP + cardiolipin (1-16:1, 2-16:1, 3-18:0, 4-16:1)  (cytoplasm)
   Genes: CRD1 [YDL142C]
   Note: model.S(1588,1248) curated (PR #222)

103. CL synthase (1-16:1, 2-16:1, 3-18:1, 4-16:1), mitochondrial membrane
   CDP-diacylglycerol (1-16:1, 2-16:1) + phosphatidylglycerol (1-18:1, 2-16:1) => 2 H+ + CMP + cardiolipin (1-16:1, 2-16:1, 3-18:1, 4-16:1)  (cytoplasm)
   Genes: CRD1 [YDL142C]
   Note: model.S(1588,1249) curated (PR #222)

104. CL synthase (1-16:1, 2-16:1, 3-16:1, 4-18:1), mitochondrial membrane
   CDP-diacylglycerol (1-16:1, 2-16:1) + phosphatidylglycerol (1-16:1, 2-18:1) => 2 H+ + CMP + cardiolipin (1-16:1, 2-16:1, 3-16:1, 4-18:1)  (cytoplasm)
   Genes: CRD1 [YDL142C]
   Note: model.S(1588,1251) curated (PR #222)

105. CL synthase (1-18:0, 2-16:1, 3-16:0, 4-16:1), mitochondrial membrane
   CDP-diacylglycerol (1-18:0, 2-16:1) + phosphatidylglycerol (1-16:0, 2-16:1) => 2 H+ + CMP + cardiolipin (1-18:0, 2-16:1, 3-16:0, 4-16:1)  (cytoplasm)
   Genes: CRD1 [YDL142C]
   Note: model.S(1588,1252) curated (PR #222)

106. CL synthase (1-18:0, 2-16:1, 3-16:1, 4-16:1), mitochondrial membrane
   CDP-diacylglycerol (1-18:0, 2-16:1) + phosphatidylglycerol (1-16:1, 2-16:1) => 2 H+ + CMP + cardiolipin (1-18:0, 2-16:1, 3-16:1, 4-16:1)  (cytoplasm)
   Genes: CRD1 [YDL142C]
   Note: model.S(1588,1253) curated (PR #222)

107. CL synthase (1-18:0, 2-16:1, 3-18:0, 4-16:1), mitochondrial membrane
   CDP-diacylglycerol (1-18:0, 2-16:1) + phosphatidylglycerol (1-18:0, 2-16:1) => 2 H+ + CMP + cardiolipin (1-18:0, 2-16:1, 3-18:0, 4-16:1)  (cytoplasm)
   Genes: CRD1 [YDL142C]
   Note: model.S(1588,1254) curated (PR #222)

108. CL (1-18:0, 2-16:1, 3-18:0, 4-16:1) phospholipase (1-position), mitochondrial membrane
   H2O + cardiolipin (1-18:0, 2-16:1, 3-18:0, 4-16:1) => H+ + monolysocardiolipin (2-16:1, 3-18:0, 4-16:1) + stearate  (cytoplasm)
   Genes: CLD1 [YGR110W]

109. CL synthase (1-18:0, 2-16:1, 3-18:1, 4-16:1), mitochondrial membrane
   CDP-diacylglycerol (1-18:0, 2-16:1) + phosphatidylglycerol (1-18:1, 2-16:1) => 2 H+ + CMP + cardiolipin (1-18:0, 2-16:1, 3-18:1, 4-16:1)  (cytoplasm)
   Genes: CRD1 [YDL142C]
   Note: model.S(1588,1255) curated (PR #222)

110. CL synthase (1-18:0, 2-16:1, 3-16:1, 4-18:1), mitochondrial membrane
   CDP-diacylglycerol (1-18:0, 2-16:1) + phosphatidylglycerol (1-16:1, 2-18:1) => 2 H+ + CMP + cardiolipin (1-18:0, 2-16:1, 3-16:1, 4-18:1)  (cytoplasm)
   Genes: CRD1 [YDL142C]
   Note: model.S(1588,1257) curated (PR #222)

111. CL synthase (1-16:0, 2-18:1, 3-16:0, 4-16:1), mitochondrial membrane
   CDP-diacylglycerol (1-16:0, 2-18:1) + phosphatidylglycerol (1-16:0, 2-16:1) => 2 H+ + CMP + cardiolipin (1-16:0, 2-18:1, 3-16:0, 4-16:1)  (cytoplasm)
   Genes: CRD1 [YDL142C]
   Note: model.S(1588,1264) curated (PR #222)

112. CL synthase (1-16:0, 2-18:1, 3-16:1, 4-16:1), mitochondrial membrane
   CDP-diacylglycerol (1-16:0, 2-18:1) + phosphatidylglycerol (1-16:1, 2-16:1) => 2 H+ + CMP + cardiolipin (1-16:0, 2-18:1, 3-16:1, 4-16:1)  (cytoplasm)
   Genes: CRD1 [YDL142C]
   Note: model.S(1588,1265) curated (PR #222)

113. CL (1-16:0, 2-18:1, 3-16:1, 4-16:1) phospholipase (1-position), mitochondrial membrane
   H2O + cardiolipin (1-16:0, 2-18:1, 3-16:1, 4-16:1) => H+ + palmitate + monolysocardiolipin (2-18:1, 3-16:1, 4-16:1)  (cytoplasm)
   Genes: CLD1 [YGR110W]

114. CL synthase (1-16:0, 2-18:1, 3-18:0, 4-16:1), mitochondrial membrane
   CDP-diacylglycerol (1-16:0, 2-18:1) + phosphatidylglycerol (1-18:0, 2-16:1) => 2 H+ + CMP + cardiolipin (1-16:0, 2-18:1, 3-18:0, 4-16:1)  (cytoplasm)
   Genes: CRD1 [YDL142C]
   Note: model.S(1588,1266) curated (PR #222)

115. CL (1-16:0, 2-18:1, 3-18:0, 4-16:1) phospholipase (1-position), mitochondrial membrane
   H2O + cardiolipin (1-16:0, 2-18:1, 3-18:0, 4-16:1) => H+ + palmitate + monolysocardiolipin (2-18:1, 3-18:0, 4-16:1)  (cytoplasm)
   Genes: CLD1 [YGR110W]

116. CL synthase (1-16:0, 2-18:1, 3-18:1, 4-16:1), mitochondrial membrane
   CDP-diacylglycerol (1-16:0, 2-18:1) + phosphatidylglycerol (1-18:1, 2-16:1) => 2 H+ + CMP + cardiolipin (1-16:0, 2-18:1, 3-18:1, 4-16:1)  (cytoplasm)
   Genes: CRD1 [YDL142C]
   Note: model.S(1588,1267) curated (PR #222)

117. CL synthase (1-16:0, 2-18:1, 3-16:1, 4-18:1), mitochondrial membrane
   CDP-diacylglycerol (1-16:0, 2-18:1) + phosphatidylglycerol (1-16:1, 2-18:1) => 2 H+ + CMP + cardiolipin (1-16:0, 2-18:1, 3-16:1, 4-18:1)  (cytoplasm)
   Genes: CRD1 [YDL142C]
   Note: model.S(1588,1269) curated (PR #222)

118. CL synthase (1-16:1, 2-18:1, 3-16:0, 4-16:1), mitochondrial membrane
   CDP-diacylglycerol (1-16:1, 2-18:1) + phosphatidylglycerol (1-16:0, 2-16:1) => 2 H+ + CMP + cardiolipin (1-16:1, 2-18:1, 3-16:0, 4-16:1)  (cytoplasm)
   Genes: CRD1 [YDL142C]
   Note: model.S(1588,1270) curated (PR #222)

119. CL synthase (1-16:1, 2-18:1, 3-16:1, 4-16:1), mitochondrial membrane
   CDP-diacylglycerol (1-16:1, 2-18:1) + phosphatidylglycerol (1-16:1, 2-16:1) => 2 H+ + CMP + cardiolipin (1-16:1, 2-18:1, 3-16:1, 4-16:1)  (cytoplasm)
   Genes: CRD1 [YDL142C]
   Note: model.S(1588,1271) curated (PR #222)

120. CL synthase (1-16:1, 2-18:1, 3-18:0, 4-16:1), mitochondrial membrane
   CDP-diacylglycerol (1-16:1, 2-18:1) + phosphatidylglycerol (1-18:0, 2-16:1) => 2 H+ + CMP + cardiolipin (1-16:1, 2-18:1, 3-18:0, 4-16:1)  (cytoplasm)
   Genes: CRD1 [YDL142C]
   Note: model.S(1588,1272) curated (PR #222)

121. CL synthase (1-16:1, 2-18:1, 3-18:1, 4-16:1), mitochondrial membrane
   CDP-diacylglycerol (1-16:1, 2-18:1) + phosphatidylglycerol (1-18:1, 2-16:1) => 2 H+ + CMP + cardiolipin (1-16:1, 2-18:1, 3-18:1, 4-16:1)  (cytoplasm)
   Genes: CRD1 [YDL142C]
   Note: model.S(1588,1273) curated (PR #222)

122. CL synthase (1-16:1, 2-18:1, 3-16:1, 4-18:1), mitochondrial membrane
   CDP-diacylglycerol (1-16:1, 2-18:1) + phosphatidylglycerol (1-16:1, 2-18:1) => 2 H+ + CMP + cardiolipin (1-16:1, 2-18:1, 3-16:1, 4-18:1)  (cytoplasm)
   Genes: CRD1 [YDL142C]
   Note: model.S(1588,1275) curated (PR #222)

123. LPC phospholipase B (18:0), ER membrane
   H2O + 1-acylglycerophosphocholine (18:0) => H+ + stearate + sn-glycero-3-phosphocholine  (cytoplasm)
   Genes: NTE1 [YML059C]

124. LPC phospholipase B (18:1), ER membrane
   H2O + 1-acylglycerophosphocholine (18:1) => H+ + oleate + sn-glycero-3-phosphocholine  (cytoplasm)
   Genes: NTE1 [YML059C]

125. PC phospholipase B (1-18:1, 2-18:1), cell envelope
   H2O + phosphatidylcholine (1-18:1, 2-18:1) => H+ + 1-acylglycerophosphocholine (18:1) + oleate  (cytoplasm)
   Genes: PLB1 [YMR008C]

126. PI phospholipase B (1-16:1, 2-18:1), cell envelope
   1-phosphatidyl-1D-myo-inositol (1-16:1, 2-18:1) + H2O => H+ + oleate + 1-acylglycerophosphoinositol (16:1)  (cytoplasm)
   Genes: PLB3 [YOL011W]

127. LPI phospholipase B (16:1), cell envelope
   H2O + 1-acylglycerophosphoinositol (16:1) => 2 H+ + palmitoleate + 1-(sn-glycero-3-phospho)-1D-myo-inositol  (cytoplasm)
   Genes: PLB3 [YOL011W]
   Note: model.S(600,1753) curated (PR #222)

128. PI phospholipase B (1-18:0, 2-18:1), cell envelope
   1-phosphatidyl-1D-myo-inositol (1-18:0, 2-18:1) + H2O => H+ + oleate + 1-acylglycerophosphoinositol (18:0)  (cytoplasm)
   Genes: PLB3 [YOL011W]

129. PI phospholipase B (1-18:1, 2-18:1), cell envelope
   1-phosphatidyl-1D-myo-inositol (1-18:1, 2-18:1) + H2O => H+ + oleate + 1-acylglycerophosphoinositol (18:1)  (cytoplasm)
   Genes: PLB3 [YOL011W]

130. PG phospholipase C (1-16:0, 2-16:1), mitochondrial membrane
   H2O + phosphatidylglycerol (1-16:0, 2-16:1) => 2 H+ + glycerol 3-phosphate + diglyceride (1-16:0, 2-16:1)  (cytoplasm)
   Genes: PGC1 [YPL206C]
   Note: model.S(1588,1772) curated (PR #222)

131. phosphatidylglycerolphosphate synthase (1-16:0, 2-18:1), mitochondrial membrane
   CDP-diacylglycerol (1-16:0, 2-18:1) + glycerol 3-phosphate => CMP + 3-(3-sn-phosphatidyl)-sn-glycerol 1-phosphate (1-16:0, 2-18:1)  (cytoplasm)
   Genes: PGS1 [YCL004W]
   Note: model.S(1588,1232) curated (PR #222)

132. PGP phosphatase (1-16:0, 2-18:1), mitochondrial membrane
   3-(3-sn-phosphatidyl)-sn-glycerol 1-phosphate (1-16:0, 2-18:1) + H2O => 2 H+ + phosphate + phosphatidylglycerol (1-16:0, 2-18:1)  (cytoplasm)
   Genes: GEP4 [YHR100C]
   Note: model.S(1588,1238) curated (PR #222)

133. CL synthase (1-16:0, 2-16:1, 3-16:0, 4-18:1), mitochondrial membrane
   CDP-diacylglycerol (1-16:0, 2-16:1) + phosphatidylglycerol (1-16:0, 2-18:1) => 2 H+ + CMP + cardiolipin (1-16:0, 2-16:1, 3-16:0, 4-18:1)  (cytoplasm)
   Genes: CRD1 [YDL142C]
   Note: model.S(1588,1244) curated (PR #222)

134. CL synthase (1-16:1, 2-16:1, 3-16:0, 4-18:1), mitochondrial membrane
   CDP-diacylglycerol (1-16:1, 2-16:1) + phosphatidylglycerol (1-16:0, 2-18:1) => 2 H+ + CMP + cardiolipin (1-16:1, 2-16:1, 3-16:0, 4-18:1)  (cytoplasm)
   Genes: CRD1 [YDL142C]
   Note: model.S(1588,1250) curated (PR #222)

135. CL synthase (1-18:0, 2-16:1, 3-16:0, 4-18:1), mitochondrial membrane
   CDP-diacylglycerol (1-18:0, 2-16:1) + phosphatidylglycerol (1-16:0, 2-18:1) => 2 H+ + CMP + cardiolipin (1-18:0, 2-16:1, 3-16:0, 4-18:1)  (cytoplasm)
   Genes: CRD1 [YDL142C]
   Note: model.S(1588,1256) curated (PR #222)

136. CL synthase (1-16:0, 2-18:1, 3-16:0, 4-18:1), mitochondrial membrane
   CDP-diacylglycerol (1-16:0, 2-18:1) + phosphatidylglycerol (1-16:0, 2-18:1) => 2 H+ + CMP + cardiolipin (1-16:0, 2-18:1, 3-16:0, 4-18:1)  (cytoplasm)
   Genes: CRD1 [YDL142C]
   Note: model.S(1588,1268) curated (PR #222)

137. CL (1-16:0, 2-18:1, 3-16:0, 4-18:1) phospholipase (3-position), mitochondrial membrane
   H2O + cardiolipin (1-16:0, 2-18:1, 3-16:0, 4-18:1) => H+ + palmitate + monolysocardiolipin (1-16:0, 2-18:1, 4-18:1)  (cytoplasm)
   Genes: CLD1 [YGR110W]

138. CL synthase (1-16:1, 2-18:1, 3-16:0, 4-18:1), mitochondrial membrane
   CDP-diacylglycerol (1-16:1, 2-18:1) + phosphatidylglycerol (1-16:0, 2-18:1) => 2 H+ + CMP + cardiolipin (1-16:1, 2-18:1, 3-16:0, 4-18:1)  (cytoplasm)
   Genes: CRD1 [YDL142C]
   Note: model.S(1588,1274) curated (PR #222)

139. PG phospholipase C (1-16:0, 2-18:1), mitochondrial membrane
   H2O + phosphatidylglycerol (1-16:0, 2-18:1) => 2 H+ + glycerol 3-phosphate + diglyceride (1-16:0, 2-18:1)  (cytoplasm)
   Genes: PGC1 [YPL206C]
   Note: model.S(1588,1776) curated (PR #222)

140. PG phospholipase C (1-16:1, 2-16:1), mitochondrial membrane
   H2O + phosphatidylglycerol (1-16:1, 2-16:1) => 2 H+ + glycerol 3-phosphate + diglyceride (1-16:1, 2-16:1)  (cytoplasm)
   Genes: PGC1 [YPL206C]
   Note: model.S(1588,1773) curated (PR #222)

141. PG phospholipase C (1-18:0, 2-16:1), mitochondrial membrane
   H2O + phosphatidylglycerol (1-18:0, 2-16:1) => 2 H+ + glycerol 3-phosphate + diglyceride (1-18:0, 2-16:1)  (cytoplasm)
   Genes: PGC1 [YPL206C]
   Note: model.S(1588,1774) curated (PR #222)

142. PG phospholipase C (1-18:1, 2-16:1), mitochondrial membrane
   H2O + phosphatidylglycerol (1-18:1, 2-16:1) => 2 H+ + glycerol 3-phosphate + diglyceride (1-18:1, 2-16:1)  (cytoplasm)
   Genes: PGC1 [YPL206C]
   Note: model.S(1588,1775) curated (PR #222)

143. PG phospholipase C (1-16:1, 2-18:1), mitochondrial membrane
   H2O + phosphatidylglycerol (1-16:1, 2-18:1) => 2 H+ + glycerol 3-phosphate + diglyceride (1-16:1, 2-18:1)  (cytoplasm)
   Genes: PGC1 [YPL206C]
   Note: model.S(1588,1777) curated (PR #222)

144. PC phospholipase D (1-16:0, 2-16:1), cell envelope
   H+ + phosphatidylcholine (1-16:0, 2-16:1) + H2O => choline + phosphatidate (1-16:0, 2-16:1)  (cytoplasm)
   Genes: SPO14 [YKR031C]
   Note: model.S(600,1778) curated (PR #222)

145. PC phospholipase D (1-16:1, 2-16:1), cell envelope
   H+ + H2O + phosphatidylcholine (1-16:1, 2-16:1) => choline + phosphatidate (1-16:1, 2-16:1)  (cytoplasm)
   Genes: SPO14 [YKR031C]
   Note: model.S(600,1779) curated (PR #222)

146. PC phospholipase D (1-18:0, 2-16:1), cell envelope
   H+ + H2O + phosphatidylcholine (1-18:0, 2-16:1) => choline + phosphatidate (1-18:0, 2-16:1)  (cytoplasm)
   Genes: SPO14 [YKR031C]
   Note: model.S(600,1780) curated (PR #222)

147. PC phospholipase D (1-18:1, 2-16:1), cell envelope
   H+ + H2O + phosphatidylcholine (1-18:1, 2-16:1) => choline + phosphatidate (1-18:1, 2-16:1)  (cytoplasm)
   Genes: SPO14 [YKR031C]
   Note: model.S(600,1781) curated (PR #222)

148. PC phospholipase D (1-16:0, 2-18:1), cell envelope
   H+ + H2O + phosphatidylcholine (1-16:0, 2-18:1) => choline + phosphatidate (1-16:0, 2-18:1)  (cytoplasm)
   Genes: SPO14 [YKR031C]
   Note: model.S(600,1782) curated (PR #222)

149. PC phospholipase D (1-16:1, 2-18:1), cell envelope
   H+ + H2O + phosphatidylcholine (1-16:1, 2-18:1) => choline + phosphatidate (1-16:1, 2-18:1)  (cytoplasm)
   Genes: SPO14 [YKR031C]
   Note: model.S(600,1783) curated (PR #222)

150. PC phospholipase D (1-18:0, 2-18:1), cell envelope
   H+ + H2O + phosphatidylcholine (1-18:0, 2-18:1) => choline + phosphatidate (1-18:0, 2-18:1)  (cytoplasm)
   Genes: SPO14 [YKR031C]
   Note: model.S(600,1784) curated (PR #222)

151. PC phospholipase D (1-18:1, 2-18:1), cell envelope
   H+ + H2O + phosphatidylcholine (1-18:1, 2-18:1) => choline + phosphatidate (1-18:1, 2-18:1)  (cytoplasm)
   Genes: SPO14 [YKR031C]
   Note: model.S(600,1785) curated (PR #222)

152. CTP:phosphatidate cytidyltransferase
   CTP + H+ + phosphatidate <=> diphosphate + CDP-diacylglycerol  (cytoplasm)
   Genes: TAM41 [YGR046W]
   Note: added after new annotation (PR #142) | model.S(606,3616) curated (PR #222)

Subsystem: Glycerophospholipid metabolism